Cardiolipin Biosynthesis CL(10:0/17:0/18:0/i-22:0) (SMP0178416)

Organism: Homo sapiens
Category: Metabolic

Summary:
Cardiolipin (CL) is an important component of the inner mitochondrial membrane where it constitutes about 20% of the total lipid composition. It is essential for the optimal function of numerous enzymes that are involved in mitochondrial energy metabolism (Wikipedia). Cardiolipin biosynthesis occurs mainly in the mitochondria, but there also exists an alternative synthesis route for CDP-diacylglycerol that takes place in the endoplasmic reticulum. This second route may supplement this pathway. All membrane-localized enzymes are coloured dark green in the image. First, dihydroxyacetone phosphate (or glycerone phosphate) from glycolysis is used by the cytosolic enzyme glycerol-3-phosphate dehydrogenase [NAD(+)] to synthesize sn-glycerol 3-phosphate. Second, the mitochondrial outer membrane enzyme glycerol-3-phosphate acyltransferase esterifies an acyl-group to the sn-1 position of sn-glycerol 3-phosphate to form 1-acyl-sn-glycerol 3-phosphate (lysophosphatidic acid or LPA). Third, the enzyme 1-acyl-sn-glycerol-3-phosphate acyltransferase converts LPA into phosphatidic acid (PA or 1,2-diacyl-sn-glycerol 3-phosphate) by esterifying an acyl-group to the sn-2 position of the glycerol backbone. PA is then transferred to the inner mitochondrial membrane to continue cardiolipin synthesis. Fourth, magnesium-dependent phosphatidate cytidylyltransferase catalyzes the conversion of PA into CDP-diacylglycerol. Fifth, CDP-diacylglycerol--glycerol-3-phosphate 3-phosphatidyltransferase synthesizes phosphatidylglycerophosphate (PGP). Sixth, phosphatidylglycerophosphatase and protein-tyrosine phosphatase dephosphorylates PGP to form phosphatidylglycerol (PG). Last, cardiolipin synthase catalyzes the synthesis of cardiolipin by transferring a phosphatidyl group from a second CDP-diacylglycerol to PG. It requires a divalent metal cation cofactor.

References:
PMID 16678169, PMID 21173190, PMID 22409430, PMID 18238778, PMID 16460752, PMID 24549054, PMID 7772607, PMID 14702039, PMID 17974005